One subsystem of Path2Models BMID000000141349, a genome-scale metabolic model of Clostridium acetobutylicum DSM 1731: 3 reactions and 6 genes.
The model assigns no subsystems; reactions are grouped by the KEGG pathway of their KEGG reaction, so a group may be only a fragment of its pathway. Arrows are two-way because the pipeline did not curate directions.

reaction | equation | compartment | EC | gene rule | PMID
D-glyceraldehyde-3-phosphate aldose-ketose-isomerase | glycerone phosphate ⇌ D-glyceraldehyde 3-phosphate | intracellular | 5.3.1.1 | tpiA or MetaCyc_GIVN_766_MONOMER | -
1-Phosphatidyl-D-myo-inositol inositolphosphohydrolase | H2O + a 1-phosphatidyl-1D-myo-inositol ⇌ 1,2-diacyl-sn-glycerol + 1D-myo-inositol 1-phosphate(2-) | intracellular | 3.1.4.3, 4.6.1.13 | SMB_RS05355 or SMB_RS19915 | -
1-Phosphatidyl-1D-myo-inositol-4,5-bisphosphate inositoltrisphosphohydrolase | H2O + 1-phosphatidyl-1D-myo-inositol 3,4-bisphosphate ⇌ H(+) + 1D-myo-inositol 1,4,5-trisphosphate + 1,2-diacyl-sn-glycerol | intracellular | 3.1.4.11 | MetaCyc_GIVN_4018_MONOMER or MetaCyc_GIVN_2570_MONOMER | -

Subsystem: Inositol phosphate metabolism